Sulfur metabolism in Pseudomonas putida KT2440
Subsystem of iJN1463_naringeninB12 (ivanmm25/FLYCOP_tools), a genome-scale metabolic model of Pseudomonas putida KT2440. It holds 7 reactions and 8 genes.
The model file names no subsystems; reactions are grouped by the subsystem or pathway that their identifiers have in BiGG, VMH, KEGG or MetaCyc, so a group may be only a fragment of its pathway.

1. Adenosine 5'-phosphosulfate reductase;, EC 1.8.4.10
   Adenosine 5'-phosphosulfate + Reduced thioredoxin → AMP + 2 H+ + Sulfite + Oxidized thioredoxin  (cytosol)
   Genes: (PP_2328 and PP_0510) or (PP_2328 and PP_5069) or (PP_2328 and PP_5215)

2. Adenosine 5  phosphosulfate reductase
   Adenosine 5'-phosphosulfate + Glutaredoxin (reduced) → AMP + 2 H+ + Glutaredoxin (oxidized) + Sulfite  (cytosol)
   Genes: (PP_2328 and PP_5054) or (PP_2328 and PP_2958)

3. FMNH2 dependent monooxygenase  pentanesulfonate
   Reduced FMN + O2 + Pentanesulfonate → FMN + H+ + H2O + Sulfite + Pentanal  (cytosol)
   Genes: PP_0238

4. FMNH2 dependent dimethylsulfone monooxygenase
   2 Reduced FMN + Dimethyl sulfone + 2 O2 → 2 FMN + Formaldehyde + H+ + 2 H2O + Methanesulfonate  (cytosol)
   Genes: PP_2765

5. Metanesulfonate reductase  NADPH2, EC 1.8.2.2
   Methanethiol + 3 H2O + 3 NADP+ ⇌ 4 H+ + Methanesulfonate + 3 NADPH  (cytosol)

6. FMNH2 dependent monooxygenase
   Reduced FMN + O2 + Taurine → Aminoacetaldehyde + FMN + H+ + H2O + Sulfite  (cytosol)
   Genes: PP_0238

7. Aminoacetaldehyde oxidation
   Aminoacetaldehyde + H2O + NAD+ → Glycine + 2 H+ + NADH  (cytosol)

Genes: PP_2328, PP_0510, PP_5069, PP_5215, PP_5054, PP_2958, PP_0238, PP_2765